A KEGG organism pathway
Organism: Arthrobacter sp. EM1 (Prokaryotes > Bacteria > Actinomycetota > Arthrobacter)
Derived from the reference map by orthology, which does not show that the pathway is active here.
Only part of this genome's gene assignments is listed here.

[Reaction sequence 1 (genes listed for only part of it)]
(1) L-Aspartate => Iminoaspartate. Reaction R00481 or R07410 or R07407.
(2) Iminoaspartate => Quinolinate. Quinolinate + 2 H2O + Orthophosphate <=> Iminoaspartate + Glycerone phosphate (R04292, EC 2.5.1.72). Catalysed by quinolinate synthase: nadA (QI450_10395).
(3) Quinolinate => Nicotinate D-ribonucleotide. Nicotinate D-ribonucleotide + Diphosphate + CO2 <=> Quinolinate + 5-Phospho-alpha-D-ribose 1-diphosphate (R03348, EC 2.4.2.19). Catalysed by nicotinate-nucleotide pyrophosphorylase (carboxylating): nadC (QI450_10385).
(4) Nicotinate D-ribonucleotide <=> Deamino-NAD+. ATP + Nicotinate D-ribonucleotide <=> Diphosphate + Deamino-NAD+ (R03005, EC 2.7.7.18). Catalysed by nicotinate-nucleotide adenylyltransferase: nadD (QI450_09500).
(5) Deamino-NAD+ => NAD+. ATP + Deamino-NAD+ + Ammonia <=> AMP + Diphosphate + NAD+ (R00189, EC 6.3.1.5). Catalysed by NAD+ synthase: nadE (QI450_00320).

[Further reactions]
* Maleic acid <=> Fumarate (R01087, EC 5.2.1.1). Catalysed by maleate isomerase: QI450_14475.
* Succinate semialdehyde => Succinate. Succinate semialdehyde + NAD+ + H2O <=> Succinate + NADH + H+ (R00713, EC 1.2.1.16). Catalysed by succinate-semialdehyde dehydrogenase / glutarate-semialdehyde dehydrogenase: QI450_17630.
* Succinate semialdehyde => Succinate. Succinate semialdehyde + NADP+ + H2O <=> Succinate + NADPH + H+ (R00714, EC 1.2.1.16, 1.2.1.79). Catalysed by succinate-semialdehyde dehydrogenase / glutarate-semialdehyde dehydrogenase: QI450_17630.
* Deamino-NAD+ => Nicotinate D-ribonucleotide. Deamino-NAD+ + H2O <=> AMP + Nicotinate D-ribonucleotide (R03004, EC 3.6.1.22). Catalysed by NAD+ diphosphatase: nudC (QI450_11475).
* NAD+ => Nicotinamide D-ribonucleotide. NAD+ + H2O <=> AMP + Nicotinamide D-ribonucleotide (R00103, EC 3.6.1.22). Catalysed by NAD+ diphosphatase: nudC.
* Nicotinamide D-ribonucleotide <=> NAD+. ATP + Nicotinamide D-ribonucleotide <=> Diphosphate + NAD+ (R00137, EC 2.7.7.18). Catalysed by nicotinate-nucleotide adenylyltransferase: nadD.

This pathway is Nicotinate and nicotinamide metabolism - Arthrobacter sp. EM1.
KEGG pathway arte00760
Class: Metabolism > Metabolism of cofactors and vitamins
